# Cardiolipin Biosynthesis CL(18:1(11Z)/18:1(9Z)/18:1(9Z)/22:6(4Z,7Z,10Z,13Z,16Z,19Z)) (SMP0078819, PW079835)

Organism: Bos taurus
Category: Metabolite Pathway / Metabolic
Propagated by homology from SMP0028621

## Reactions and transport
1. NADH + Dihydroxyacetone phosphate + Hydrogen Ion => NAD + Glycerol 3-phosphate; enzyme: Glycerol-3-phosphate dehydrogenase [NAD(+)], cytoplasmic (GPD1)
2. Glycerol 3-phosphate + cis-Vaccenoyl-CoA => Coenzyme A + LPA(18:1(11Z)/0:0); enzyme: Dihydroxyacetone phosphate acyltransferase (GNPAT)
3. Oleoyl-CoA + LPA(18:1(11Z)/0:0) => Coenzyme A + PA(18:1(11Z)/18:1(9Z)); enzyme: 1-acyl-sn-glycerol-3-phosphate acyltransferase delta (AGPAT4)
4. Transport: PA(18:1(11Z)/18:1(9Z)) [Mitochondrial Outer Membrane] => PA(18:1(11Z)/18:1(9Z)) [Mitochondrial Inner Membrane]
5. Cytidine triphosphate + PA(18:1(11Z)/18:1(9Z)) => CDP-DG(18:1(11Z)/18:1(9Z)) + Pyrophosphate; enzyme: Phosphatidate cytidylyltransferase 2 (CDS2); EC 2.7.7.41
6. CDP-DG(18:1(11Z)/18:1(9Z)) + Glycerol 3-phosphate => Cytidine monophosphate + PGP(18:1(11Z)/18:1(9Z)); enzyme: CDP-diacylglycerol--glycerol-3-phosphate 3-phosphatidyltransferase, mitochondrial (PGS1); EC 2.7.8.5
7. PGP(18:1(11Z)/18:1(9Z)) + Water => PG(18:1(11Z)/18:1(9Z)) + Phosphate; enzyme: Protein tyrosine phosphatase, mitochondrial 1 (PTPMT1)
8. CDP-DG(18:1(9Z)/22:6(4Z,7Z,10Z,13Z,16Z,19Z)) + PG(18:1(11Z)/18:1(9Z)) => Cytidine monophosphate + CL(18:1(11Z)/18:1(9Z)/18:1(9Z)/22:6(4Z,7Z,10Z,13Z,16Z,19Z)); enzyme: CRLS1 protein (CRLS1)

## Linked pathways
Glycolysis via Dihydroxyacetone phosphate

## Proteins
Glycerol-3-phosphate dehydrogenase [NAD(+)], cytoplasmic (GPD1, Q5EA88); Phosphatidate cytidylyltransferase 2 (CDS2, A0JNC1); Dihydroxyacetone phosphate acyltransferase (GNPAT, A4IF87); CDP-diacylglycerol--glycerol-3-phosphate 3-phosphatidyltransferase, mitochondrial (PGS1, Q2KJ28); CRLS1 protein (CRLS1, A5PJS7); Protein tyrosine phosphatase, mitochondrial 1 (PTPMT1, Q2NKZ7); 1-acyl-sn-glycerol-3-phosphate acyltransferase delta (AGPAT4, Q5E9R2)

## Metabolites
CDP-DG(18:1(11Z)/18:1(9Z)); CDP-DG(18:1(9Z)/22:6(4Z,7Z,10Z,13Z,16Z,19Z)); CL(18:1(11Z)/18:1(9Z)/18:1(9Z)/22:6(4Z,7Z,10Z,13Z,16Z,19Z)); Coenzyme A; Cytidine monophosphate; Cytidine triphosphate; Dihydroxyacetone phosphate; Glycerol 3-phosphate; Hydrogen Ion; LPA(18:1(11Z)/0:0); NAD; NADH; Oleoyl-CoA; PA(18:1(11Z)/18:1(9Z)); PG(18:1(11Z)/18:1(9Z)); PGP(18:1(11Z)/18:1(9Z)); Phosphate; Pyrophosphate; Water; cis-Vaccenoyl-CoA

## Summary
Cardiolipin (CL) is an important component of the inner mitochondrial membrane where it constitutes about 20% of the total lipid composition. It is essential for the optimal function of numerous enzymes that are involved in mitochondrial energy metabolism. (Wikipedia) Cardiolipin biosynthesis occurs mainly in the mitochondria, but there also exists an alternative synthesis route for CDP-diacylglycerol that takes place in the endoplasmic reticulum. This second route may supplement this pathway. All membrane-localized enzymes are coloured dark green in the image. First, dihydroxyacetone phosphate (or glycerone phosphate) from glycolysis is used by the cytosolic enzyme glycerol-3-phosphate dehydrogenase [NAD(+)] to synthesize sn-glycerol 3-phosphate. Second, the mitochondrial outer membrane enzyme glycerol-3-phosphate acyltransferase esterifies an acyl-group to the sn-1 position of sn-glycerol 3-phosphate to form 1-acyl-sn-glycerol 3-phosphate (lysophosphatidic acid or LPA). Third, the enzyme 1-acyl-sn-glycerol-3-phosphate acyltransferase converts LPA into phosphatidic acid (PA or 1,2-diacyl-sn-glycerol 3-phosphate) by esterifying an acyl-group to the sn-2 position of the glycerol backbone. PA is then transferred to the inner mitochondrial membrane to continue cardiolipin synthesis. Fourth, magnesium-dependent phosphatidate cytidylyltransferase catalyzes the conversion of PA into CDP-diacylglycerol. Fifth, CDP-diacylglycerol--glycerol-3-phosphate 3-phosphatidyltransferase synthesizes phosphatidylglycerophosphate (PGP). Sixth, phosphatidylglycerophosphatase and protein-tyrosine phosphatase dephosphorylates PGP to form phosphatidylglycerol (PG). Last, cardiolipin synthase catalyzes the synthesis of cardiolipin by transferring a phosphatidyl group from a second CDP-diacylglycerol to PG. It requires a divalent metal cation cofactor.

## References
PMID 22409430, PMID 16305752, PMID 19393038